28137.14 (emmamglass/PATHGENN): Pyruvate metabolism
Organism: Prevotella veroralis
6 reactions and 9 genes.
The model file names no subsystems; reactions are grouped by the subsystem or pathway that their identifiers have in BiGG, VMH, KEGG or MetaCyc, so a group may be only a fragment of its pathway.
Identifiers like pfus:ADJ77_10010 are KEGG genes, often of other species, which seem to stand in for this genome's matching genes.

1. Malate Dehydrogenase (Oxaloacetate Decarboxylating) (Nadp+) (rxn27983_c), EC 1.1.1.40
   L-Malate + NADP ⇌ NADPH + CO2 + Pyruvate  (cytosol)
   Genes: pfus:ADJ77_10010

2. NTP:pyruvate O2-phosphotransferase (rxn01667_c), EC 2.7.1.40
   NTP + Pyruvate ⇌ NDP + Phosphoenolpyruvate + H+  (cytosol)
   Genes: pdn:HMPREF9137_0096 or mlp:MLM_2537

3. ATP:pyruvate, water phosphotransferase (rxn33266_c), EC 2.7.9.2
   H2O + ATP + Pyruvate → Phosphate + AMP + Phosphoenolpyruvate + 3 H+  (cytosol)
   Genes: tte:TTE0164

4. D-Lactate Dehydrogenase (rxn34235_c), EC 1.1.1.28
   D-Lactate + NAD ⇌ NADH + Pyruvate + H+  (cytosol)
   Genes: pje:CRM71_04035

5. Ppdk (rxn20655_c), EC 2.7.9.1
   ATP + Phosphate + Pyruvate → PPi + AMP + Phosphoenolpyruvate + 2 H+  (cytosol)
   Genes: pdn:HMPREF9137_2300

6. Glyoxalase Ii (rxn33079_c), EC 3.1.2.6
   (R)-S-Lactoylglutathione + H2O ⇌ GSH + H+ + D-Lactate  (cytosol)
   Genes: fpl:Ferp_0815 or vcp:H9L18_06890 or pmz:HMPREF0659_A6841